AGORA2 Lachnospira multipara LB2003: Terpenoid backbone biosynthesis
Organism: Lachnospira multipara LB2003
14 reactions and 11 genes.
Reactions are grouped by the subsystem they have in other AGORA2 strains.

reaction | equation | compartment | EC | gene rule | PMID
DXPS: 1-deoxy-D-xylulose 5-phosphate synthase | Glyceraldehyde 3-phosphate + proton + Pyruvate -> Carbon dioxide + 1-deoxy-D-xylulose 5-phosphate | cytoplasm | 4.1.3.37 | T537_RS0100475 or T537_RS0110770 or T537_RS0101370 | -
DXPRIr: 1-deoxy-D-xylulose reductoisomerase, reversible | 1-deoxy-D-xylulose 5-phosphate + proton + Nicotinamide adenine dinucleotide phosphate - reduced <-> 2-C-methyl-D-erythritol 4-phosphate + Nicotinamide adenine dinucleotide phosphate | cytoplasm | 1.1.1.267 | T537_RS0106135 | -
MEPCT: 2-C-methyl-D-erythritol 4-phosphate cytidylyltransferase | 2-C-methyl-D-erythritol 4-phosphate + CTP + proton -> 4-(cytidine 5-diphospho)-2-C-methyl-D-erythritol + Diphosphate | cytoplasm | 2.7.7.60 | T537_RS0102675 | -
CDPMEK: 4-(cytidine 5-diphospho)-2-C-methyl-D-erythritol kinase | 4-(cytidine 5-diphospho)-2-C-methyl-D-erythritol + ATP -> 2-phospho-4-(cytidine 5-diphospho)-2-C-methyl-D-erythritol + ADP + proton | cytoplasm | 2.7.1.148 | T537_RS0103380 | -
MECDPS: 2-C-methyl-D-erythritol 2,4-cyclodiphosphate synthase | 2-phospho-4-(cytidine 5-diphospho)-2-C-methyl-D-erythritol -> 2-C-methyl-D-erythritol 2,4-cyclodiphosphate + CMP | cytoplasm | 4.6.1.12 | T537_RS0108165 | -
MECDPDH2: 2C-methyl-D-erythritol 2,4 cyclodiphosphate dehydratase | 2-C-methyl-D-erythritol 2,4-cyclodiphosphate + Nicotinamide adenine dinucleotide - reduced -> 1-hydroxy-2-methyl-2-(E)-butenyl 4-diphosphate + Water + Nicotinamide adenine dinucleotide | cytoplasm | 1.17.7.1 | T537_RS0106145 | -
DMPPS: 1-hydroxy-2-methyl-2-(E)-butenyl 4-diphosphate reductase (dmpp) | 1-hydroxy-2-methyl-2-(E)-butenyl 4-diphosphate + proton + Nicotinamide adenine dinucleotide - reduced -> Dimethylallyl diphosphate + Water + Nicotinamide adenine dinucleotide | cytoplasm | 1.17.1.2 | T537_RS0102095 or T537_RS0102090 | -
DMPPS2r: 4-hydroxy-3-methylbut-2-enyl diphosphate reductase (NADP), reversible | 1-hydroxy-2-methyl-2-(E)-butenyl 4-diphosphate + proton + Nicotinamide adenine dinucleotide phosphate - reduced <-> Dimethylallyl diphosphate + Water + Nicotinamide adenine dinucleotide phosphate | cytoplasm | 1.17.1.2 | T537_RS0102090 or T537_RS0102095 | -
IPDPS: 1-hydroxy-2-methyl-2-(E)-butenyl 4-diphosphate reductase (ipdp) | 1-hydroxy-2-methyl-2-(E)-butenyl 4-diphosphate + proton + Nicotinamide adenine dinucleotide - reduced -> Water + Isopentenyl diphosphate + Nicotinamide adenine dinucleotide | cytoplasm | 1.17.1.2 | T537_RS0102095 or T537_RS0102090 | -
GGTT: geranylgeranyltranstransferase | 2-trans,6-trans,10-trans-geranylgeranyl diphosphate(3-) + Isopentenyl diphosphate -> all-trans-Pentaprenyl diphosphate + Diphosphate | cytoplasm | 2.5.1.81 | T537_RS0103070 | -
PPTT: trans-pentaprenyltranstransferase | Isopentenyl diphosphate + all-trans-Pentaprenyl diphosphate -> all-trans-Hexaprenyl diphosphate + Diphosphate | cytoplasm | 2.5.1.90 | T537_RS0103070 | -
HEXTT: trans-hexaprenyltranstransferase | all-trans-Hexaprenyl diphosphate + Isopentenyl diphosphate -> all-trans-Heptaprenyl diphosphate + Diphosphate | cytoplasm | 2.5.1.30 | unknown gene and T537_RS0103070 | -
HETT: all-trans-Heptaprenyltransferase | all-trans-Heptaprenyl diphosphate + Isopentenyl diphosphate -> all-trans-Octaprenyl diphosphate + Diphosphate | cytoplasm | 2.5.1.90 | - | -
IPDPS2: isopentenyl-diphosphateNAD(P)+ oxidoreductase | 1-hydroxy-2-methyl-2-(E)-butenyl 4-diphosphate + proton + Nicotinamide adenine dinucleotide phosphate - reduced -> Water + Isopentenyl diphosphate + Nicotinamide adenine dinucleotide phosphate | cytoplasm | 1.17.1.2 | T537_RS0102090 or T537_RS0102095 | -